EMBL GEMs Acinetobacter radioresistens DSM 6976 NBRC 102413 CIP 103788: Transport, Inner Membrane (part 2 of 2)
Organism: Acinetobacter radioresistens DSM 6976 NBRC 102413 CIP 103788
182 reactions and 76 genes.
The model file names no subsystems; reactions are grouped by the subsystem or pathway that their identifiers have in BiGG, VMH, KEGG or MetaCyc, so a group may be only a fragment of its pathway.

101. Nicotinic acid uptake (periplasm)
   Nicotinate [periplasm] -> Nicotinate [cytosol]

102. NMN permease (periplasm)
   NMN [periplasm] -> NMN [cytosol]
   Genes: WP_005027348.1

103. Oxaloacetate transport via proton symport 2 H  periplasm
   2 H+ [periplasm] + Oxaloacetate [periplasm] -> 2 H+ [cytosol] + Oxaloacetate [cytosol]
   Genes: DOM24_RS08880 [WP_005019585_1] or WP_005024324.1

104. Orotate transport via proton symport (2 H) (periplasm)
   2 H+ [periplasm] + Orotate [periplasm] -> 2 H+ [cytosol] + Orotate [cytosol]
   Genes: DOM24_RS08880 [WP_005019585_1]

105. Oxalate:Formate antiporter (periplasm)
   Formate [cytosol] + Oxalate [periplasm] <-> Oxalate [cytosol] + Formate [periplasm]

106. Phosphatidate transport via ABC system (n-C12:0, periplasm)
   ATP [cytosol] + H2O [cytosol] + 1,2-didodecanoyl-sn-glycerol 3-phosphate [cytosol] -> ADP [cytosol] + H+ [cytosol] + Phosphate [cytosol] + 1,2-didodecanoyl-sn-glycerol 3-phosphate [periplasm]
   Genes: WP_005014384.1 or WP_005014715.1

107. Phosphatidate transport via ABC system (n-C14:0, periplasm)
   ATP [cytosol] + H2O [cytosol] + 1,2-ditetradecanoyl-sn-glycerol 3-phosphate [cytosol] -> ADP [cytosol] + H+ [cytosol] + Phosphate [cytosol] + 1,2-ditetradecanoyl-sn-glycerol 3-phosphate [periplasm]
   Genes: WP_005014384.1 or WP_005014715.1

108. Phosphatidate transport via ABC system (n-C14:1, periplasm)
   ATP [cytosol] + H2O [cytosol] + 1,2-ditetradec-7-enoyl-sn-glycerol 3-phosphate [cytosol] -> ADP [cytosol] + H+ [cytosol] + Phosphate [cytosol] + 1,2-ditetradec-7-enoyl-sn-glycerol 3-phosphate [periplasm]
   Genes: WP_005014384.1 or WP_005014715.1

109. Phosphatidate transport via ABC system (n-C16:0, periplasm)
   ATP [cytosol] + H2O [cytosol] + 1,2-dihexadecanoyl-sn-glycerol 3-phosphate [cytosol] -> ADP [cytosol] + H+ [cytosol] + Phosphate [cytosol] + 1,2-dihexadecanoyl-sn-glycerol 3-phosphate [periplasm]
   Genes: WP_005014384.1 or WP_005014715.1

110. Phosphatidate transport via ABC system (n-C16:1, periplasm)
   ATP [cytosol] + H2O [cytosol] + 1,2-dihexadec-9-enoyl-sn-glycerol 3-phosphate [cytosol] -> ADP [cytosol] + H+ [cytosol] + Phosphate [cytosol] + 1,2-dihexadec-9-enoyl-sn-glycerol 3-phosphate [periplasm]
   Genes: WP_005014384.1 or WP_005014715.1

111. Phosphatidate transport via ABC system (n-C18:0, periplasm)
   ATP [cytosol] + H2O [cytosol] + 1,2-dioctadecanoyl-sn-glycerol 3-phosphate [cytosol] -> ADP [cytosol] + H+ [cytosol] + Phosphate [cytosol] + 1,2-dioctadecanoyl-sn-glycerol 3-phosphate [periplasm]
   Genes: WP_005014384.1 or WP_005014715.1

112. Phosphatidate transport via ABC system (n-C18:1, periplasm)
   ATP [cytosol] + H2O [cytosol] + 1,2-dioctadec-11-enoyl-sn-glycerol 3-phosphate [cytosol] -> ADP [cytosol] + H+ [cytosol] + Phosphate [cytosol] + 1,2-dioctadec-11-enoyl-sn-glycerol 3-phosphate [periplasm]
   Genes: WP_005014384.1 or WP_005014715.1

113. Phenylacetic acid transport via sodium symport MSF
   Sodium [periplasm] + Phenylacetic acid [periplasm] <-> Sodium [cytosol] + Phenylacetic acid [cytosol]
   Genes: DOM24_RS13580 [WP_005017886_1]

114. Phosphatidylethanolamine transport via ABC system (n-C12:0, periplasm)
   ATP [cytosol] + H2O [cytosol] + Phosphatidylethanolamine (didodecanoyl, n-C12:0) [cytosol] -> ADP [cytosol] + H+ [cytosol] + Phosphate [cytosol] + Phosphatidylethanolamine (didodecanoyl, n-C12:0) [periplasm]
   Genes: WP_005014384.1 or WP_005014715.1

115. Phosphatidylethanolamine transport via ABC system (n-C14:0, periplasm)
   ATP [cytosol] + H2O [cytosol] + Phosphatidylethanolamine (ditetradecanoyl, n-C14:0) [cytosol] -> ADP [cytosol] + H+ [cytosol] + Phosphate [cytosol] + Phosphatidylethanolamine (ditetradecanoyl, n-C14:0) [periplasm]
   Genes: WP_005014384.1 or WP_005014715.1

116. Phosphatidylethanolamine transport via ABC system (n-C14:1, periplasm)
   ATP [cytosol] + H2O [cytosol] + Phosphatidylethanolamine (ditetradec-7-enoyl, n-C14:1) [cytosol] -> ADP [cytosol] + H+ [cytosol] + Phosphate [cytosol] + Phosphatidylethanolamine (ditetradec-7-enoyl, n-C14:1) [periplasm]
   Genes: WP_005014384.1 or WP_005014715.1

117. Phosphatidylethanolamine transport via ABC system (n-C16:0, periplasm)
   ATP [cytosol] + H2O [cytosol] + Phosphatidylethanolamine (dihexadecanoyl, n-C16:0) [cytosol] -> ADP [cytosol] + H+ [cytosol] + Phosphate [cytosol] + Phosphatidylethanolamine (dihexadecanoyl, n-C16:0) [periplasm]
   Genes: WP_005014384.1 or WP_005014715.1

118. Phosphatidylethanolamine transport via ABC system (n-C16:1, periplasm)
   ATP [cytosol] + H2O [cytosol] + Phosphatidylethanolamine (dihexadec-9enoyl, n-C16:1) [cytosol] -> ADP [cytosol] + H+ [cytosol] + Phosphate [cytosol] + Phosphatidylethanolamine (dihexadec-9enoyl, n-C16:1) [periplasm]
   Genes: WP_005014384.1 or WP_005014715.1

119. Phosphatidylethanolamine transport via ABC system (n-C18:0, periplasm)
   ATP [cytosol] + H2O [cytosol] + Phosphatidylethanolamine (dioctadecanoyl, n-C18:0) [cytosol] -> ADP [cytosol] + H+ [cytosol] + Phosphate [cytosol] + Phosphatidylethanolamine (dioctadecanoyl, n-C18:0) [periplasm]
   Genes: WP_005014384.1 or WP_005014715.1

120. Phosphatidylethanolamine transport via ABC system (n-C18:1, periplasm)
   ATP [cytosol] + H2O [cytosol] + Phosphatidylethanolamine (dioctadec-11-enoyl, n-C18:1) [cytosol] -> ADP [cytosol] + H+ [cytosol] + Phosphate [cytosol] + Phosphatidylethanolamine (dioctadec-11-enoyl, n-C18:1) [periplasm]
   Genes: WP_005014384.1 or WP_005014715.1

121. Phosphatidylglycerol transport via ABC system (n-C12:0, periplasm)
   ATP [cytosol] + H2O [cytosol] + Phosphatidylglycerol (didodecanoyl, n-C12:0) [cytosol] -> ADP [cytosol] + H+ [cytosol] + Phosphate [cytosol] + Phosphatidylglycerol (didodecanoyl, n-C12:0) [periplasm]
   Genes: WP_005014384.1 or WP_005014715.1

122. Phosphatidylglycerol transport via ABC system (n-C14:0, periplasm)
   ATP [cytosol] + H2O [cytosol] + Phosphatidylglycerol (ditetradecanoyl, n-C14:0) [cytosol] -> ADP [cytosol] + H+ [cytosol] + Phosphate [cytosol] + Phosphatidylglycerol (ditetradecanoyl, n-C14:0) [periplasm]
   Genes: WP_005014384.1 or WP_005014715.1

123. Phosphatidylglycerol transport via ABC system (n-C14:1, periplasm)
   ATP [cytosol] + H2O [cytosol] + Phosphatidylglycerol (ditetradec-7-enoyl, n-C14:1) [cytosol] -> ADP [cytosol] + H+ [cytosol] + Phosphate [cytosol] + Phosphatidylglycerol (ditetradec-7-enoyl, n-C14:1) [periplasm]
   Genes: WP_005014384.1 or WP_005014715.1

124. Phosphatidylglycerol transport via ABC system (n-C16:0, periplasm)
   ATP [cytosol] + H2O [cytosol] + Phosphatidylglycerol (dihexadecanoyl, n-C16:0) [cytosol] -> ADP [cytosol] + H+ [cytosol] + Phosphate [cytosol] + Phosphatidylglycerol (dihexadecanoyl, n-C16:0) [periplasm]
   Genes: WP_005014384.1 or WP_005014715.1

125. Phosphatidylglycerol transport via ABC system (n-C16:1, periplasm)
   ATP [cytosol] + H2O [cytosol] + Phosphatidylglycerol (dihexadec-9-enoyl, n-C16:1) [cytosol] -> ADP [cytosol] + H+ [cytosol] + Phosphate [cytosol] + Phosphatidylglycerol (dihexadec-9-enoyl, n-C16:1) [periplasm]
   Genes: WP_005014384.1 or WP_005014715.1

126. Phosphatidylglycerol transport via ABC system (n-C18:0, periplasm)
   ATP [cytosol] + H2O [cytosol] + Phosphatidylglycerol (dioctadecanoyl, n-C18:0) [cytosol] -> ADP [cytosol] + H+ [cytosol] + Phosphate [cytosol] + Phosphatidylglycerol (dioctadecanoyl, n-C18:0) [periplasm]
   Genes: WP_005014384.1 or WP_005014715.1

127. Phosphatidylglycerol transport via ABC system (n-C18:1, periplasm)
   ATP [cytosol] + H2O [cytosol] + Phosphatidylglycerol (dioctadec-11-enoyl, n-C18:1) [cytosol] -> ADP [cytosol] + H+ [cytosol] + Phosphate [cytosol] + Phosphatidylglycerol (dioctadec-11-enoyl, n-C18:1) [periplasm]
   Genes: WP_005014384.1 or WP_005014715.1

128. Phosphatidylglycerophosphate transport via ABC system (n-C12:0, periplasm)
   ATP [cytosol] + H2O [cytosol] + Phosphatidylglycerophosphate (didodecanoyl, n-C12:0) [cytosol] -> ADP [cytosol] + H+ [cytosol] + Phosphate [cytosol] + Phosphatidylglycerophosphate (didodecanoyl, n-C12:0) [periplasm]
   Genes: WP_005014384.1 or WP_005014715.1

129. Phosphatidylglycerophosphate transport via ABC system (n-C14:0, periplasm)
   ATP [cytosol] + H2O [cytosol] + Phosphatidylglycerophosphate (ditetradecanoyl, n-C14:0) [cytosol] -> ADP [cytosol] + H+ [cytosol] + Phosphate [cytosol] + Phosphatidylglycerophosphate (ditetradecanoyl, n-C14:0) [periplasm]
   Genes: WP_005014384.1 or WP_005014715.1

130. Phosphatidylglycerophosphate transport via ABC system (n-C14:1, periplasm)
   ATP [cytosol] + H2O [cytosol] + Phosphatidylglycerophosphate (ditetradec-7-enoyl, n-C14:1) [cytosol] -> ADP [cytosol] + H+ [cytosol] + Phosphate [cytosol] + Phosphatidylglycerophosphate (ditetradec-7-enoyl, n-C14:1) [periplasm]
   Genes: WP_005014384.1 or WP_005014715.1

131. Phosphatidylglycerophosphate transport via ABC system (n-C16:0, periplasm)
   ATP [cytosol] + H2O [cytosol] + Phosphatidylglycerophosphate (dihexadecanoyl, n-C16:0) [cytosol] -> ADP [cytosol] + H+ [cytosol] + Phosphate [cytosol] + Phosphatidylglycerophosphate (dihexadecanoyl, n-C16:0) [periplasm]
   Genes: WP_005014384.1 or WP_005014715.1

132. Phosphatidylglycerophosphate transport via ABC system (n-C16:1, periplasm)
   ATP [cytosol] + H2O [cytosol] + Phosphatidylglycerophosphate (dihexadec-9-enoyl, n-C16:1) [cytosol] -> ADP [cytosol] + H+ [cytosol] + Phosphate [cytosol] + Phosphatidylglycerophosphate (dihexadec-9-enoyl, n-C16:1) [periplasm]
   Genes: WP_005014384.1 or WP_005014715.1

133. Phosphatidylglycerophosphate transport via ABC system (n-C18:0, periplasm)
   ATP [cytosol] + H2O [cytosol] + Phosphatidylglycerophosphate (dioctadecanoyl, n-C18:0) [cytosol] -> ADP [cytosol] + H+ [cytosol] + Phosphate [cytosol] + Phosphatidylglycerophosphate (dioctadecanoyl, n-C18:0) [periplasm]
   Genes: WP_005014384.1 or WP_005014715.1

134. Phosphatidylglycerophosphate transport via ABC system (n-C18:1, periplasm)
   ATP [cytosol] + H2O [cytosol] + Phosphatidylglycerophosphate (dioctadec-11-enoyl, n-C18:1) [cytosol] -> ADP [cytosol] + H+ [cytosol] + Phosphate [cytosol] + Phosphatidylglycerophosphate (dioctadec-11-enoyl, n-C18:1) [periplasm]
   Genes: WP_005014384.1 or WP_005014715.1

135. L-phenylalanine reversible transport via proton symport (periplasm)
   H+ [periplasm] + L-Phenylalanine [periplasm] <-> H+ [cytosol] + L-Phenylalanine [cytosol]
   Genes: DOM24_RS06525 [WP_005014401_1] or yddG [WP_005024874_1] or WP_005025310.1 or WP_005025815.1

136. Na+/Propionate symporter (periplasm)
   Sodium [periplasm] + Propionate (n-C3:0) [periplasm] -> Sodium [cytosol] + Propionate (n-C3:0) [cytosol]
   Genes: putP [WP_005025803_1]

137. Propanol transport in via proton symport (periplasm)
   H+ [periplasm] + 1-Propanol [periplasm] -> H+ [cytosol] + 1-Propanol [cytosol]

138. 3-phenylpropionate transport via proton symport, reversible (periplasm)
   H+ [periplasm] + Phenylpropanoate [periplasm] <-> H+ [cytosol] + Phenylpropanoate [cytosol]

139. L-Prolinylglycine (Pro-Gly) transport via ABC system (periplasm)
   ATP [cytosol] + H2O [cytosol] + L-Prolinylglycine [periplasm] -> ADP [cytosol] + H+ [cytosol] + Phosphate [cytosol] + L-Prolinylglycine [cytosol]

140. L-proline reversible transport via proton symport (periplasm)
   H+ [periplasm] + L-Proline [periplasm] <-> H+ [cytosol] + L-Proline [cytosol]
   Genes: WP_005027340.1

141. Na+/Proline-L symporter (periplasm)
   Sodium [periplasm] + L-Proline [periplasm] -> Sodium [cytosol] + L-Proline [cytosol]
   Genes: putP [WP_005025803_1]

142. Putrescine transport in via proton symport
   H+ [periplasm] + Putrescine [periplasm] -> H+ [cytosol] + Putrescine [cytosol]
   Genes: DOM24_RS03270 [WP_005015833_1] or WP_005026666.1

143. Pyridoxamine import
   Pyridoxamine [periplasm] -> Pyridoxamine [cytosol]

144. Pyridoxine import
   Pyridoxine [periplasm] -> Pyridoxine [cytosol]

145. Salmochelin S4 transport via ABC system periplasm
   ATP [cytosol] + H2O [cytosol] + Salmochelin-S4 [cytosol] -> ADP [cytosol] + H+ [cytosol] + Phosphate [cytosol] + Salmochelin-S4 [periplasm]
   Genes: WP_010700220.1

146. L-serine via sodium symport (periplasm)
   Sodium [periplasm] + L-Serine [periplasm] -> Sodium [cytosol] + L-Serine [cytosol]
   Genes: WP_005025842.1

147. Shikimate transport in via proton symport (periplasm)
   H+ [periplasm] + Shikimate [periplasm] -> H+ [cytosol] + Shikimate [cytosol]
   Genes: WP_005019035.1 or WP_005025903.1

148. Sulfite transport via ABC system (periplasm)
   ATP [cytosol] + H2O [cytosol] + Sulfite [periplasm] -> ADP [cytosol] + H+ [cytosol] + Phosphate [cytosol] + Sulfite [cytosol]
   Genes: WP_005019343.1 and cysW [WP_005019344_1] and cysT [WP_005019345_1] and WP_005027021.1

149. Spermidine transport out via proton antiport (periplasm)
   Spermidine [cytosol] + H+ [periplasm] -> H+ [cytosol] + Spermidine [periplasm]
   Genes: WP_005026297.1 or (WP_005025131.1 and WP_005026297.1)

150. Succinate transport via proton symport (2 H) (periplasm)
   2 H+ [periplasm] + Succinate [periplasm] -> 2 H+ [cytosol] + Succinate [cytosol]
   Genes: DOM24_RS08880 [WP_005019585_1]

151. Sucrose transport via PEP:Pyr  (periplasm)
   Phosphoenolpyruvate [cytosol] + Sucrose [periplasm] -> Pyruvate [cytosol] + Sucrose 6-phosphate [cytosol]

152. Sulfoacetate transport via ABC system (periplasm)
   ATP [cytosol] + H2O [cytosol] + Sulfoacetate [periplasm] -> ADP [cytosol] + H+ [cytosol] + Phosphate [cytosol] + Sulfoacetate [cytosol]
   Genes: ssuC [WP_005017455_1] and WP_005023797.1 and DOM24_RS00120 [WP_005023799_1]

153. Taurine transport via ABC system (periplasm), EC 3.6.3.36
   ATP [cytosol] + H2O [cytosol] + Taurine [periplasm] -> ADP [cytosol] + H+ [cytosol] + Phosphate [cytosol] + Taurine [cytosol]
   Genes: ssuC [WP_005017455_1] and WP_005023796.1 and DOM24_RS00120 [WP_005023799_1]

154. Thiamine transport via ABC system (periplasm)
   ATP [cytosol] + H2O [cytosol] + Thiamin [periplasm] -> ADP [cytosol] + H+ [cytosol] + Phosphate [cytosol] + Thiamin [cytosol]

155. Thymidine transport in via proton symport (periplasm)
   H+ [periplasm] + Thymidine [periplasm] <-> H+ [cytosol] + Thymidine [cytosol]

156. L-tryptophan reversible transport via proton symport (periplasm)
   H+ [periplasm] + L-Tryptophan [periplasm] <-> H+ [cytosol] + L-Tryptophan [cytosol]
   Genes: DOM24_RS06525 [WP_005014401_1] or yddG [WP_005024874_1]

157. L-tyrosine reversible transport via proton symport (periplasm)
   H+ [periplasm] + L-Tyrosine [periplasm] <-> H+ [cytosol] + L-Tyrosine [cytosol]
   Genes: DOM24_RS06525 [WP_005014401_1] or yddG [WP_005024874_1] or WP_005025310.1 or WP_005025815.1

158. UHBZ1t LPAREN pp RPAREN
   H+ [periplasm] + 4-Hydroxybenzoate [periplasm] <-> 4-Hydroxybenzoate [cytosol] + H+ [cytosol]
   Genes: WP_005026442.1

159. Uracil transport in via proton symport (periplasm)
   H+ [periplasm] + Uracil [periplasm] -> H+ [cytosol] + Uracil [cytosol]
   Genes: WP_005026219.1

160. L-valine reversible transport via proton symport (periplasm)
   H+ [periplasm] + L-Valine [periplasm] <-> H+ [cytosol] + L-Valine [cytosol]
   Genes: WP_005025641.1 or (WP_005019850.1 and WP_005026392.1)

161. Vanillateproton symport transport
   H+ [periplasm] + Vanillate [periplasm] <-> H+ [cytosol] + Vanillate [cytosol]
   Genes: WP_005023856.1

162. Xanthine transport in via proton symport (periplasm)
   H+ [periplasm] + Xanthine [periplasm] -> H+ [cytosol] + Xanthine [cytosol]
   Genes: WP_005027602.1

163. Xanthosine transport via proton symport (periplasm)
   H+ [periplasm] + Xanthosine [periplasm] <-> H+ [cytosol] + Xanthosine [cytosol]

164. L-arabinose transport via proton symport (periplasm)
   L-Arabinose [periplasm] + H+ [periplasm] <-> L-Arabinose [cytosol] + H+ [cytosol]

165. L-arabinose transport via proton antiport (periplasm)
   L-Arabinose [cytosol] + H+ [periplasm] -> H+ [cytosol] + L-Arabinose [periplasm]
   Genes: WP_005023917.1

166. Arsenate reversible transport via symport (periplasm)
   H+ [periplasm] + Arsenate [periplasm] <-> Arsenate [cytosol] + H+ [cytosol]

167. Arsenate transporter via sodium antiport (periplasm)
   Arsenate [cytosol] + Sodium [periplasm] -> Sodium [cytosol] + Arsenate [periplasm]
   Genes: WP_004644740.1

168. Cadmium (Cd+2) transport out via proton antiport (periplasm)
   Cadmium [cytosol] + H+ [periplasm] + Potassium [periplasm] -> H+ [cytosol] + Potassium [cytosol] + Cadmium [periplasm]
   Genes: WP_004281853.1 and WP_004281854.1 and WP_004733183.1 and WP_004781064.1

169. Ammonium transport out via K+ antiport (periplasm)
   Potassium [cytosol] + Ammonium [periplasm] -> Ammonium [cytosol] + Potassium [periplasm]
   Genes: WP_005015913.1

170. Cobalt transport out via proton antiporter (periplasm)
   Co2+ [cytosol] + H+ [periplasm] + Potassium [periplasm] -> H+ [cytosol] + Potassium [cytosol] + Co2+ [periplasm]
   Genes: WP_004281853.1 and WP_004281854.1 and WP_004733183.1 and WP_004781064.1

171. Iron(II) transport out via antiport (periplasm)
   Fe2+ [cytosol] + H+ [periplasm] + Potassium [periplasm] -> H+ [cytosol] + Potassium [cytosol] + Fe2+ [periplasm]
   Genes: WP_004281853.1 and WP_004281854.1 and WP_004733183.1 and WP_004781064.1

172. Iron (II) transport via ABC system (GTP) (periplasm)
   GTP [cytosol] + H2O [cytosol] + Fe2+ [periplasm] -> Fe2+ [cytosol] + GDP [cytosol] + H+ [cytosol] + Phosphate [cytosol]
   Genes: WP_005026999.1

173. Nickel transport out via antiport (periplasm)
   Nickel [cytosol] + H+ [periplasm] + Potassium [periplasm] -> H+ [cytosol] + Potassium [cytosol] + Nickel [periplasm]
   Genes: WP_004281853.1 and WP_004281854.1 and WP_004733183.1 and WP_004781064.1

174. Zinc transport out via antiport (periplasm)
   Zinc [cytosol] + H+ [periplasm] + Potassium [periplasm] -> H+ [cytosol] + Potassium [cytosol] + Zinc [periplasm]
   Genes: WP_004281853.1 and WP_004281854.1 and WP_004733183.1 and WP_004781064.1

175. D-arabinose transport via proton symport (periplasm)
   H+ [periplasm] + D Arabinose [periplasm] -> H+ [cytosol] + D Arabinose [cytosol]
   Genes: WP_005022950.1

176. D-arabinose transport via proton antiport (periplasm)
   H+ [periplasm] + D Arabinose [cytosol] -> H+ [cytosol] + D Arabinose [periplasm]
   Genes: WP_005023917.1

177. Lactose transport via proton aniport (periplasm)
   Lactose [cytosol] + H+ [periplasm] -> H+ [cytosol] + Lactose [periplasm]
   Genes: WP_005023917.1

178. Lactose transport via proton symport (periplasm)
   H+ [periplasm] + Lactose [periplasm] <-> H+ [cytosol] + Lactose [cytosol]

179. L-lysine transport in via proton symport (periplasm)
   H+ [periplasm] + L-Lysine [periplasm] -> H+ [cytosol] + L-Lysine [cytosol]
   Genes: WP_005027606.1

180. L-lysine transport out via proton antiport (cytoplasm to periplasm)
   L-Lysine [cytosol] + H+ [periplasm] -> H+ [cytosol] + L-Lysine [periplasm]
   Genes: WP_005027109.1 or WP_026055491.1

181. L-threonine efflux transport via proton antiport (periplasm)
   L-Threonine [cytosol] + H+ [periplasm] -> H+ [cytosol] + L-Threonine [periplasm]
   Genes: WP_005023184.1 or WP_005024324.1

182. L-threonine  via sodium symport (periplasm)
   Sodium [periplasm] + L-Threonine [periplasm] -> Sodium [cytosol] + L-Threonine [cytosol]
   Genes: WP_005025842.1